Cardiolipin Biosynthesis CL(i-12:0/i-13:0/i-18:0/a-15:0)[rac] (SMP0382394)

Organism: Homo sapiens
Category: Metabolite Pathway / Metabolic

Summary:
Cardiolipin (CL) is an important component of the inner mitochondrial membrane where it constitutes about 20% of the total lipid composition. It is essential for the optimal function of numerous enzymes that are involved in mitochondrial energy metabolism (Wikipedia). Cardiolipin biosynthesis occurs mainly in the mitochondria, but there also exists an alternative synthesis route for CDP-diacylglycerol that takes place in the endoplasmic reticulum. This second route may supplement this pathway. All membrane-localized enzymes are coloured dark green in the image. First, dihydroxyacetone phosphate (or glycerone phosphate) from glycolysis is used by the cytosolic enzyme glycerol-3-phosphate dehydrogenase [NAD(+)] to synthesize sn-glycerol 3-phosphate. Second, the mitochondrial outer membrane enzyme glycerol-3-phosphate acyltransferase esterifies an acyl-group to the sn-1 position of sn-glycerol 3-phosphate to form 1-acyl-sn-glycerol 3-phosphate (lysophosphatidic acid or LPA). Third, the enzyme 1-acyl-sn-glycerol-3-phosphate acyltransferase converts LPA into phosphatidic acid (PA or 1,2-diacyl-sn-glycerol 3-phosphate) by esterifying an acyl-group to the sn-2 position of the glycerol backbone. PA is then transferred to the inner mitochondrial membrane to continue cardiolipin synthesis. Fourth, magnesium-dependent phosphatidate cytidylyltransferase catalyzes the conversion of PA into CDP-diacylglycerol. Fifth, CDP-diacylglycerol--glycerol-3-phosphate 3-phosphatidyltransferase synthesizes phosphatidylglycerophosphate (PGP). Sixth, phosphatidylglycerophosphatase and protein-tyrosine phosphatase dephosphorylates PGP to form phosphatidylglycerol (PG). Last, cardiolipin synthase catalyzes the synthesis of cardiolipin by transferring a phosphatidyl group from a second CDP-diacylglycerol to PG. It requires a divalent metal cation cofactor.

Reactions among these elements:
1. Dihydroxyacetone phosphate + NADH => Glycerol 3-phosphate + NAD; enzyme: Glycerol-3-phosphate dehydrogenase [NAD(+)], cytoplasmic (GPD1)
2. Isododecanoyl-CoA + Glycerol 3-phosphate => Coenzyme A + LysoPA(i-12:0/0:0); enzyme: Glycerol-3-phosphate acyltransferase (GPAM)
3. LysoPA(i-12:0/0:0) + Isotridecanoyl-CoA => PA(i-12:0/i-13:0) + Coenzyme A; enzyme: 1-Acyl-sn-glycerol-3-phosphate acyltransferase epsilon (AGPAT5)
4. Cytidine triphosphate + PA(i-12:0/i-13:0) => Pyrophosphate + CDP-DG(i-12:0/i-13:0); enzyme: Phosphatidate cytidylyltransferase 2 (CDS2)
5. CDP-DG(i-12:0/i-13:0) + Glycerol 3-phosphate => PGP(i-12:0/i-13:0) + Cytidine monophosphate; enzyme: CDP-diacylglycerol--glycerol-3-phosphate 3-phosphatidyltransferase, mitochondrial (PGS1)

Proteins:
Glycerol-3-phosphate dehydrogenase [NAD(+)], cytoplasmic (GPD1, P21695); 1-Acyl-sn-glycerol-3-phosphate acyltransferase epsilon (AGPAT5, Q9NUQ2); Phosphatidate cytidylyltransferase 2 (CDS2, O95674); CDP-diacylglycerol--glycerol-3-phosphate 3-phosphatidyltransferase, mitochondrial (PGS1, Q32NB8); Phosphatidylglycerophosphatase and protein-tyrosine phosphatase 1 (PTPMT1, Q8WUK0); Cardiolipin synthase (CRLS1, Q9UJA2); Glycerol-3-phosphate acyltransferase

Genes in the diagram:
GPAM

Metabolites:
CDP-DG(i-12:0/i-13:0); CDP-DG(i-18:0/a-15:0); Coenzyme A; Cytidine monophosphate; Cytidine triphosphate; Dihydroxyacetone phosphate; Glycerol 3-phosphate; Hydrogen Ion; Isododecanoyl-CoA; Isotridecanoyl-CoA; LysoPA(i-12:0/0:0); NAD; NADH; PA(i-12:0/i-13:0); PG(16:0/16:0); PGP(i-12:0/i-13:0); Phosphate; Pyrophosphate; Water

References:
PMID 16678169, PMID 21173190, PMID 22409430, PMID 18238778, PMID 16460752, PMID 24549054, PMID 7772607, PMID 14702039, PMID 17974005